161 (emmaatlls/git_repository_emma): Fatty Acid Degradation
Organism: an organism or community that the file does not name
5 reactions and 6 genes.
The model file names no subsystems; reactions are grouped by the subsystem or pathway that their identifiers have in BiGG, VMH, KEGG or MetaCyc, so a group may be only a fragment of its pathway.

- H+ + Trans-Hex-2-enoyl-CoA + Nicotinamide adenine dinucleotide - reduced <-> Hexanoyl-CoA (n-C6:0CoA) + Nicotinamide adenine dinucleotide in the cytosol. Acyl-CoA dehydrogenase (hexanoyl-CoA) (EC 1.3.1.44), encoded by JKJGDJ_03066. MetaNetX MNXR95308.
- Nicotinamide adenine dinucleotide + Octanoyl-CoA (n-C8:0CoA) <-> H+ + Nicotinamide adenine dinucleotide - reduced + Trans-Oct-2-enoyl-CoA in the cytosol. Acyl-CoA dehydrogenase (octanoyl-CoA) (EC 1.3.99.3), encoded by JKJGDJ_03066. MetaNetX MNXR95310.
- ATP + Coenzyme A + Tetradecanoate (n-C14:0) -> AMP + Diphosphate + Tetradecanoyl-CoA (n-C14:0CoA) in the cytosol. Fatty acid  CoA ligase  tetradecanoate, encoded by JKJGDJ_00393 or JKJGDJ_03358 or JKJGDJ_03474 or JKJGDJ_05313. MetaNetX MNXR99145.
- Nicotinamide adenine dinucleotide + Tetradecanoyl-CoA (n-C14:0CoA) <-> H+ + Nicotinamide adenine dinucleotide - reduced + Trans-Tetradec-2-enoyl-CoA in the cytosol. Acyl-CoA dehydrogenase (tetradecanoyl-CoA) (EC 1.3.99.3), encoded by JKJGDJ_03066. MetaNetX MNXR95315.
- (S)-3-Hydroxybutanoyl-CoA + 4 H+ -> Crotonyl-CoA + H2O in the cytosol. HBCH, encoded by JKJGDJ_03916.